Pathway: Propanoate metabolism - Pseudomonas aeruginosa LESB58
KEGG pathway pag00640
Organism: Pseudomonas aeruginosa LESB58 (Prokaryotes > Bacteria > other Gammaproteobacteria > Pseudomonas)
The steps and any description are KEGG's general ones. This genome's genes are matched to them by orthology.
Class: Metabolism > Carbohydrate metabolism

[Methylcitrate cycle (module M00982, complete in this genome)]
(1) Oxaloacetate + Propanoyl-CoA <=> 2-Methylcitrate. 2-Methylcitrate + CoA <=> Propanoyl-CoA + Oxaloacetate + H2O (R00931, EC 2.3.3.5). Catalysed by 2-methylcitrate synthase: prpC (PLES_45471).
(2) 2-Methylcitrate => 2-Methyl-trans-aconitate. 2-Methylcitrate <=> 2-Methyl-trans-aconitate + H2O (R11263, EC 4.2.1.117). Catalysed by 2-methylcitrate dehydratase (2-methyl-trans-aconitate forming): PLES_45481.
(3) 2-Methyl-trans-aconitate <=> (Z)-But-2-ene-1,2,3-tricarboxylate (R11264, EC 5.3.3.-). Catalysed by 2-methylaconitate isomerase: PLES_45491.
Alternative to steps 2-3: 2-Methylcitrate => (Z)-But-2-ene-1,2,3-tricarboxylate. 2-Methylcitrate <=> (Z)-But-2-ene-1,2,3-tricarboxylate + H2O (R04424, EC 4.2.1.79). Catalysed by 2-methylcitrate dehydratase: prpD (PLES_45501).
(4) (Z)-But-2-ene-1,2,3-tricarboxylate <=> (2S,3R)-3-Hydroxybutane-1,2,3-tricarboxylate. (2S,3R)-3-Hydroxybutane-1,2,3-tricarboxylate <=> (Z)-But-2-ene-1,2,3-tricarboxylate + H2O (R04425, EC 4.2.1.99). Catalysed by aconitate hydratase 2 / 2-methylisocitrate dehydratase: acnB (PLES_35421); aconitate hydratase A / 2-methylisocitrate dehydratase: acnA (PLES_37671).
(5) (2S,3R)-3-Hydroxybutane-1,2,3-tricarboxylate <=> Succinate. (2S,3R)-3-Hydroxybutane-1,2,3-tricarboxylate <=> Pyruvate + Succinate (R00409, EC 4.1.3.30). Catalysed by isocitrate/methylisocitrate lyase: aceA (PLES_24711); methylisocitrate lyase: prpB (PLES_45461).
(6) Succinate => Fumarate. Quinone + Succinate <=> Hydroquinone + Fumarate (R02164, EC 1.3.5.1). Catalysed by succinate dehydrogenase flavoprotein subunit: sdhA (PLES_37441); succinate dehydrogenase iron-sulfur subunit: sdhB (PLES_37431); succinate dehydrogenase cytochrome b subunit: sdhC (PLES_37461); succinate dehydrogenase membrane anchor subunit: sdhD (PLES_37451).
(7) Fumarate => (S)-Malate. (S)-Malate <=> Fumarate + H2O (R01082, EC 4.2.1.2). Catalysed by fumarate hydratase, class I: PLES_47111; fumarate hydratase, class II: fumC2 (PLES_44641), fumC1 (PLES_48491).
(8) (S)-Malate => Oxaloacetate. (S)-Malate + Quinone <=> Oxaloacetate + Hydroquinone (R00361, EC 1.1.5.4). Catalysed by malate dehydrogenase (quinone): mqoA (PLES_16081), mqoB (PLES_50261).

[Further reactions]
Propanoyl-CoA <=> Propenoyl-CoA. Electron-transferring flavoprotein + Propanoyl-CoA <=> Reduced electron-transferring flavoprotein + Propenoyl-CoA (R04432, EC 1.3.8.1). Catalysed by butyryl-CoA dehydrogenase: PLES_27421.
Propenoyl-CoA <=> 3-Hydroxypropionyl-CoA. 3-Hydroxypropionyl-CoA <=> Propenoyl-CoA + H2O (R03045, EC 4.2.1.17). Catalysed by enoyl-CoA hydratase: PLES_14431, PLES_36971; 3-hydroxyacyl-CoA dehydrogenase / enoyl-CoA hydratase / 3-hydroxybutyryl-CoA epimerase: PLES_35921; 3-hydroxyacyl-CoA dehydrogenase / enoyl-CoA hydratase / 3-hydroxybutyryl-CoA epimerase / enoyl-CoA isomerase: faoA (PLES_20481).
3-Oxopropanoate => Acetyl-CoA. 3-Oxopropanoate + CoA + NAD+ <=> Acetyl-CoA + CO2 + NADH + H+ (R00705, EC 1.2.1.18, 1.2.1.27). Catalysed by malonate-semialdehyde dehydrogenase (acetylating) / methylmalonate-semialdehyde dehydrogenase: PLES_01311, mmsA (PLES_14631), PLES_45961.
3-Oxopropanoate => Acetyl-CoA. 3-Oxopropanoate + CoA + NADP+ <=> Acetyl-CoA + CO2 + NADPH + H+ (R00706, EC 1.2.1.18). Catalysed by malonate-semialdehyde dehydrogenase (acetylating) / methylmalonate-semialdehyde dehydrogenase: PLES_01311, mmsA, PLES_45961.
Propanoyl-CoA <=> Propionyladenylate. Propionyladenylate + CoA <=> AMP + Propanoyl-CoA (R00926, EC 6.2.1.1, 6.2.1.17). Catalysed by acetyl-CoA synthetase: PLES_27391, acsA (PLES_44291), acsB (PLES_51181); propionyl-CoA synthetase: PLES_14651.
Propionyladenylate <=> Propanoate. ATP + Propanoate <=> Diphosphate + Propionyladenylate (R01354, EC 6.2.1.1, 6.2.1.17). Catalysed by acetyl-CoA synthetase: PLES_27391, acsA, acsB; propionyl-CoA synthetase: PLES_14651.
Propanoate <=> Propanoyl-CoA. ATP + Propanoate + CoA <=> ADP + Orthophosphate + Propanoyl-CoA (R00920, EC 6.2.1.13). Catalysed by acetate---CoA ligase (ADP-forming): pauA (PLES_43081).
Propanoyl phosphate <=> Propanoyl-CoA. Propanoyl-CoA + Orthophosphate <=> Propanoyl phosphate + CoA (R00921, EC 2.3.1.8). Catalysed by phosphate acetyltransferase: pta (PLES_44831).
Thiamin diphosphate + 2-Oxobutanoate => 2-(alpha-Hydroxypropyl)thiamine diphosphate. 2-Oxobutanoate + Thiamin diphosphate <=> 2-(alpha-Hydroxypropyl)thiamine diphosphate + CO2 (R10996, EC 1.2.4.4). Catalysed by 2-oxoisovalerate dehydrogenase E1 component subunit alpha: PLES_16431, bkdA1 (PLES_30571); 2-oxoisovalerate dehydrogenase E1 component subunit beta: PLES_16441, bkdA2 (PLES_30561).
2-(alpha-Hydroxypropyl)thiamine diphosphate + Enzyme N6-(lipoyl)lysine <=> Enzyme N6-(S-propyldihydrolipoyl)lysine + Thiamin diphosphate (R10997, EC 1.2.4.4). Catalysed by 2-oxoisovalerate dehydrogenase E1 component subunit alpha: PLES_16431, bkdA1; 2-oxoisovalerate dehydrogenase E1 component subunit beta: PLES_16441, bkdA2.
Enzyme N6-(S-propyldihydrolipoyl)lysine => Enzyme N6-(dihydrolipoyl)lysine + Propanoyl-CoA. Propanoyl-CoA + Enzyme N6-(dihydrolipoyl)lysine <=> CoA + Enzyme N6-(S-propyldihydrolipoyl)lysine (R10998, EC 2.3.1.168). Catalysed by 2-oxoisovalerate dehydrogenase E2 component (dihydrolipoyl transacylase): PLES_16451, bkdB (PLES_30551).
Enzyme N6-(dihydrolipoyl)lysine => Enzyme N6-(lipoyl)lysine. Enzyme N6-(dihydrolipoyl)lysine + NAD+ <=> Enzyme N6-(lipoyl)lysine + NADH + H+ (R07618, EC 1.8.1.4). Catalysed by dihydrolipoyl dehydrogenase: PLES_26171, lpdV (PLES_30541), lpdG (PLES_37401), lpd3 (PLES_52141).
Propanoate <=> Propanoyl phosphate. ATP + Propanoate <=> ADP + Propanoyl phosphate (R01353, EC 2.7.2.1). Catalysed by acetate kinase: ackA (PLES_44821).
Propenoyl-CoA => Propanoyl-CoA. Propanoyl-CoA + NADP+ <=> Propenoyl-CoA + NADPH + H+ (R00919, EC 1.3.1.-). Catalysed by acrylyl-CoA reductase (NADPH): PLES_34941.
3-Oxopropanoate <=> beta-Alanine. L-Alanine + 3-Oxopropanoate <=> Pyruvate + beta-Alanine (R00907, EC 2.6.1.18). Catalysed by beta-alanine--pyruvate transaminase: PLES_01331, PLES_57081.
Acetyl-CoA => Malonyl-CoA. ATP + Acetyl-CoA + HCO3- <=> ADP + Orthophosphate + Malonyl-CoA (R00742, EC 6.4.1.2). Catalysed by acetyl-CoA carboxylase, biotin carboxylase subunit: PLES_04901, accC (PLES_52331); acetyl-CoA carboxylase carboxyl transferase subunit alpha: accA (PLES_13961); acetyl-CoA carboxylase carboxyl transferase subunit beta: accD (PLES_19481); acetyl-CoA carboxylase biotin carboxyl carrier protein: PLES_04891, accB (PLES_52321).
(S)-Methylmalonate semialdehyde => Propanoyl-CoA. (S)-Methylmalonate semialdehyde + CoA + NAD+ <=> Propanoyl-CoA + CO2 + NADH + H+ (R00935, EC 1.2.1.27). Catalysed by malonate-semialdehyde dehydrogenase (acetylating) / methylmalonate-semialdehyde dehydrogenase: PLES_01311, mmsA, PLES_45961.
Succinate <=> Succinyl-CoA. ATP + Succinate + CoA <=> ADP + Orthophosphate + Succinyl-CoA (R00405, EC 6.2.1.5). Catalysed by succinyl-CoA synthetase alpha subunit: sucD (PLES_37381); succinyl-CoA synthetase beta subunit: sucC (PLES_37391).

[Compounds on the reference map, across all species]
Acetyl-CoA; Succinate; Thiamin diphosphate; Malonyl-CoA; Succinyl-CoA; beta-Alanine; Propanoyl-CoA; 2-Oxobutanoate; Glycerone phosphate; Propanoate; (S)-Lactate; 3-Oxopropanoate; (S)-Lactaldehyde; Propanal; Acrylic acid; Methylglyoxal; Propane-1,2-diol; (S)-Methylmalonyl-CoA; Propynoate; Lactoyl-CoA; Propenoyl-CoA; 3-Hydroxypropanoate; (R)-Methylmalonyl-CoA; Methylmalonate; 2-Methylcitrate; beta-Alanyl-CoA; Propanoyl phosphate; (Z)-But-2-ene-1,2,3-tricarboxylate; (2S,3R)-3-Hydroxybutane-1,2,3-tricarboxylate; Hydroxyacetone; 3-Hydroxypropionyl-CoA; Propane-1-ol; Propionyladenylate; 2-Hydroxybutanoic acid; 3-Oxopropionyl-CoA; (S)-Methylmalonate semialdehyde; Enzyme N6-(lipoyl)lysine; Enzyme N6-(dihydrolipoyl)lysine; 2-(alpha-Hydroxypropyl)thiamine diphosphate; Enzyme N6-(S-propyldihydrolipoyl)lysine; 2-Methyl-trans-aconitate

[Modules complete in this genome]
Methylcitrate cycle (M00982)

[Related pathways]
Glycolysis / Gluconeogenesis; Citrate cycle (TCA cycle); Glycine, serine and threonine metabolism; Cysteine and methionine metabolism; Valine, leucine and isoleucine degradation; beta-Alanine metabolism; Pyruvate metabolism; C5-Branched dibasic acid metabolism; Pantothenate and CoA biosynthesis
